One subsystem of Path2Models BMID000000142194, a genome-scale metabolic model of Methylophaga sp. (strain JAM1): 20 reactions and 12 genes.
The model assigns no subsystems; reactions are grouped by the KEGG pathway of their KEGG reaction, so a group may be only a fragment of its pathway. Arrows are two-way because the pipeline did not curate directions.

- H(+) + 2-methoxy-6-(all-trans-octaprenyl)phenol + S-adenosyl-L-homocysteine <-> S-adenosyl-L-methionine + 3-(all-trans-octaprenyl)benzene-1,2-diol in the intracellular. S-adenosyl-L-methionine:3-(all-trans-octaprenyl)benzene-1,2-diol 2-O-methyltransferase (EC 2.1.1.222, 2.1.1.64), encoded by Q7A_954.
- 3-(all-trans-octaprenyl)benzene-1,2-diol + H2O + NADP(+) <-> H(+) + 2-octaprenylphenol + dioxygen + NADPH in the intracellular. R04987 (EC 1.14.13.-), encoded by Q7A_2346.
- H(+) + 4-hydroxy-3-octaprenylbenzoate <-> CO(2) + 2-octaprenylphenol in the intracellular. 3-octaprenyl-4-hydroxybenzoate carboxy-lyase (EC 4.1.1.-), encoded by Q7A_2348 or Q7A_800.
- H(+) + 4-Hydroxy-3-polyprenylbenzoate <-> CO(2) + 2-Polyprenylphenol in the intracellular. 4-hydroxy-3-polyprenylbenzoate carboxy-lyase (EC 4.1.1.-), encoded by Q7A_2348 or Q7A_800.
- H2O + NADP(+) + 2-Polyprenyl-6-hydroxyphenol <-> H(+) + dioxygen + 2-Polyprenylphenol + NADPH in the intracellular. 2-polyprenylphenol,NADPH:oxygen oxidoreductase (6-hydroxylating), encoded by Q7A_2346.
- H2O + NADP(+) + 2-Polyprenyl-3-methyl-5-hydroxy-6-methoxy-1,4-benzoquinone <-> H(+) + dioxygen + NADPH + 2-Polyprenyl-3-methyl-6-methoxy-1,4-benzoquinone in the intracellular. R08775 (EC 1.14.13.-), encoded by Q7A_2576.
- S-adenosyl-L-homocysteine + 2-Polyprenyl-3-methyl-6-methoxy-1,4-benzoquinone <-> S-adenosyl-L-methionine + 2-Polyprenyl-6-methoxy-1,4-benzoquinone in the intracellular. R08774 (EC 2.1.1.201), encoded by Q7A_2344.
- H2O + 2-Polyprenyl-6-methoxy-1,4-benzoquinone <-> dioxygen + 2-Polyprenyl-6-methoxyphenol in the intracellular. R08773 (EC 1.14.13.-), encoded by Q7A_2916.
- H(+) + S-adenosyl-L-homocysteine + 2-Polyprenyl-6-methoxyphenol <-> S-adenosyl-L-methionine + 2-Polyprenyl-6-hydroxyphenol in the intracellular. S-adenosyl-L-methionine:3-polyprenylcatechol 1-O-methyltransferase (EC 2.1.1.222), encoded by Q7A_954.
- S-adenosyl-L-homocysteine + Ubiquinone <-> S-adenosyl-L-methionine + 2-Polyprenyl-3-methyl-5-hydroxy-6-methoxy-1,4-benzoquinone in the intracellular. R08781 (EC 2.1.1.114, 2.1.1.64), encoded by Q7A_954.
- H(+) + S-adenosyl-L-homocysteine + Ubiquinone-8 <-> S-adenosyl-L-methionine + 5-hydroxy-6-methoxy-3-methyl-2-octaprenyl-1,4-benzoquinone in the intracellular. R05614 (EC 2.1.1.64), encoded by Q7A_954.
- H(+) + Phylloquinone + S-adenosyl-L-homocysteine <-> S-adenosyl-L-methionine + demethylphylloquinone in the intracellular. R06859 (EC 2.1.1.163), encoded by Q7A_2344.
- H(+) + S-adenosyl-L-homocysteine + Menaquinone <-> S-adenosyl-L-methionine + 2-Demethylmenaquinone in the intracellular. S-adenosyl-L-methione:demethylmenaquinone methyltransferase (EC 2.1.1.163), encoded by Q7A_2344.
- H(+) + S-adenosyl-L-homocysteine + 2-Octaprenyl-3-methyl-6-methoxy-1,4-benzoquinone <-> S-adenosyl-L-methionine + 6-methoxy-2-octaprenyl-1,4-benzoquinone in the intracellular. methyltransferase (EC 2.1.1.163, 2.1.1.201), encoded by Q7A_2344.
- 2-methoxy-6-(all-trans-octaprenyl)phenol + dioxygen + NADPH <-> 6-methoxy-2-octaprenyl-1,4-benzoquinone + H2O + NADP(+) in the intracellular. R04989 (EC 1.14.13.-), encoded by Q7A_2916.
- H(+) + H2O + NADP(+) + 2-Hexaprenyl-3-methyl-5-hydroxy-6-methoxy-1,4-benzoquinone <-> H(+) + dioxygen + NADPH + 2-Hexaprenyl-3-methyl-6-methoxy-1,4-benzoquinone in the intracellular. R04984 (EC 1.14.13.-), encoded by Q7A_2576.
- 2-oxoglutarate + L-tyrosine zwitterion <-> 3-(4-hydroxyphenyl)pyruvate + L-glutamate in the intracellular. L-tyrosine:2-oxoglutarate aminotransferase (EC 2.6.1.1, 2.6.1.5, 2.6.1.57, 2.6.1.9), encoded by Q7A_1460 or Q7A_1330 or Q7A_681.
- 4-hydroxybenzoate + pyruvate <-> chorismate(2-) in the intracellular. chorismate pyruvate-lyase (4-hydroxybenzoate-forming) (EC 4.1.3.40), encoded by Q7A_3034.
- H(+) + diphosphate(3-) + 4-Hydroxy-3-polyprenylbenzoate <-> 4-hydroxybenzoate + all-trans-Polyprenyl diphosphate in the intracellular. Polyisopentenylpyrolinate:4-hydroxybenzoate nonaprenyltransferase (EC 2.5.1.-, 2.5.1.39), encoded by Q7A_3033.
- 4-hydroxybenzoate + all-trans-Octaprenyl diphosphate <-> diphosphate(3-) + 4-hydroxy-3-octaprenylbenzoate in the intracellular. all-trans-octaprenyl-diphosphate:4-hydroxybenzoate 3-octaprenyltransferase (EC 2.5.1.-, 2.5.1.39), encoded by Q7A_3033.

Genes: Q7A_954, Q7A_2346, Q7A_2348, Q7A_800, Q7A_3034, Q7A_3033, Q7A_2344, Q7A_2576, Q7A_2916, Q7A_1460, Q7A_1330, Q7A_681

Subsystem: Ubiquinone and other terpenoid-quinone biosynthesis